KBase model GCF_000455605.1: Peptidoglycan biosynthesis
Organism: Flavobacterium indicum GPTSA100-9 = DSM 17447
5 reactions and 4 genes.
The model file names no subsystems; reactions are grouped by the subsystem or pathway that their identifiers have in BiGG, VMH, KEGG or MetaCyc, so a group may be only a fragment of its pathway.

- H2O + Bactoprenyl diphosphate → Phosphate + 2 H+ + Undecaprenylphosphate in the cytosol. Undecaprenyl-diphosphate phosphohydrolase (EC 3.6.1.27), encoded by KQS_RS13235. KEGG R05627.
- Undecaprenylphosphate + UDPMurAc(oyl-L-Ala-D-gamma-Glu-L-Lys-D-Ala-D-Ala) ⇌ UMP + MurAc(oyl-L-Ala-D-gamma-Glu-L-Lys-D-Ala-D-Ala)-diphospho- undecaprenol in the cytosol. UDPMurAc(oyl-L-Ala-D-gamma-Glu-L-Lys-D-Ala-D-Ala):undecaprenyl-phosphate phospho-N-acetylmuramoyl-pentapeptide-transferase (EC 2.7.8.13), encoded by KQS_RS11460. KEGG R05629.
- Undecaprenylphosphate + UDP-N-acetylmuramoyl-L-alanyl-D-glutamyl-6-carboxy-L-lysyl-D-alanyl- D-alanine ⇌ UMP + Undecaprenyl-diphospho-N-acetylmuramoyl-L-alanyl-D-glutamyl-meso-2-6-diaminopimeloyl-D-alanyl-D-alanine in the cytosol. UDP-N-acetylmuramoyl-L-alanyl-gamma-D-glutamyl-meso-2,6-diaminopimeloyl-D-alanyl-D-alanine:undecaprenyl-phosphate phospho-N-acetylmuramoyl-pentapeptide-transferase (EC 2.7.8.13), encoded by KQS_RS11460. KEGG R05630.
- UDP-N-acetylglucosamine + Undecaprenyl-diphospho-N-acetylmuramoyl-L-alanyl-D-glutamyl-meso-2-6-diaminopimeloyl-D-alanyl-D-alanine ⇌ UDP + Undecaprenyl-diphospho-N-acetylmuramoyl--N-acetylglucosamine-L-ala-D-glu-meso-2-6-diaminopimeloyl-D-ala-D-ala in the cytosol. UDP-N-acetyl-D-glucosamine:undecaprenyl-diphospho-N-acetylmuramoyl-L-alanyl-gamma-D-glutamyl-meso-2,6-diaminopimeloyl-D-alanyl-D-alanine 4-beta-N-acetylglucosaminlytransferase (EC 2.4.1.227), encoded by KQS_RS00770 and KQS_RS11445. KEGG R05032.
- UDP-N-acetylglucosamine + MurAc(oyl-L-Ala-D-gamma-Glu-L-Lys-D-Ala-D-Ala)-diphospho- undecaprenol ⇌ UDP + Undecaprenyl-diphospho-N-acetylmuramoyl-(N-acetylglucosamine)-L-alanyl-gamma-D-glutamyl-L-lysyl-D-alanyl-D-alanine in the cytosol. UDP-N-acetyl-D-glucosamine:N-acetyl-alpha-D-muramyl(oyl-L-Ala-gamma-D-Glu-L-Lys-D-Ala-D-Ala)-diphosphoundecaprenol 4-beta-N-acetylglucosaminlytransferase (EC 2.4.1.227), encoded by KQS_RS00770 and KQS_RS11445. KEGG R05662.